One subsystem of Path2Models BMID000000140559, a genome-scale metabolic model of Gordonia bronchialis (strain ATCC 25592 / DSM 43247 / JCM 3198 / NCTC 10667): 10 reactions and 2 genes.
The model assigns no subsystems; reactions are grouped by the KEGG pathway of their KEGG reaction, so a group may be only a fragment of its pathway. Arrows are two-way because the pipeline did not curate directions.

reaction | equation | compartment | EC | gene rule | PMID
acetyl-CoA:demethylphosphinothricin N-acetyltransferase | H(+) + CoA + N-acetyl demethylphosphinothricin <=> acetyl-CoA(4-) + demethyl-phosphinothricin | intracellular | 2.3.1.- | Gbro_0377 | -
acetyl-CoA:phosphinopyruvate C-acetyltransferase (thioester-hydrolysing, carboxymethyl forming) | H2O + acetyl-CoA(4-) + 3-[hydroxy(oxido)phosphoranyl]pyruvate(2-) <=> H(+) + CoA + phosphinomethylmalate | intracellular | - | - | -
1-carboxyvinyl carboxyphosphonate phosphorylmutase | 1-carboxylatovinyl carboxylatophosphonate(3-) <=> carboxyphosphinopyruvate | intracellular | 2.7.8.23 | MetaCyc_GHJF_3321_MONOMER | -
carboxyphosphonopyruvate carboxy-lyase | H(+) + carboxyphosphinopyruvate <=> CO(2) + 3-[hydroxy(oxido)phosphoranyl]pyruvate(2-) | intracellular | 2.7.8.23 | MetaCyc_GHJF_3321_MONOMER | -
3-phosphonopyruvate carboxy-lyase | H(+) + CO(2) + phosphonoacetaldehyde <=> 2 H(+) + 3-phosphonatopyruvate | intracellular | 4.1.1.82 | - | -
phosphoenolpyruvate 2,3-phosphonomutase | H(+) + phosphoenolpyruvate <=> 3-phosphonatopyruvate | intracellular | 5.4.2.9 | - | -
N-acetylbialaphos amidohydrolase | H2O + N-acetyl-phophinothricin tripeptide <=> acetate + phophinothricin tripeptide | intracellular | 3.1.1.- | - | -
CTP:phosphonoformate cytidylyltransferase | H(+) + diphosphate(3-) + CMP-5'-phosphonoformate <=> H(+) + phosphonatoformate + CTP(3-) | intracellular | - | - | -
R08864 | H(+) + formate + hydroxymethylphosphonate <=> 2-hydroxyethylphosphonate + dioxygen | intracellular | 1.13.11.72 | - | -
2-hydroxyethylphosphonate:NAD+ oxidoreductase | H(+) + NADH(2-) + phosphonoacetaldehyde <=> 2-hydroxyethylphosphonate + NAD(+) | intracellular | 1.1.1.309 | - | -

Subsystem: Phosphonate and phosphinate metabolism